Metabolic pathways - Spirochaeta africana (part 3 of 5)
KEGG pathway sfc01100
Organism: Spirochaeta africana (Prokaryotes > Bacteria > Spirochaetota > Spirochaeta)
The steps and any description are KEGG's general ones. This genome's genes are matched to them by orthology.

Pimeloyl-ACP biosynthesis, BioC-BioH pathway, malonyl-ACP => pimeloyl-ACP (module M00572, partly present):
3) 3-Ketoglutaryl-[acp] methyl ester <=> 3-Hydroxyglutaryl-[acp] methyl ester. 3-Ketoglutaryl-[acp] methyl ester + NADPH + H+ <=> 3-Hydroxyglutaryl-[acp] methyl ester + NADP+ (R10116, EC 1.1.1.100). Catalysed by 3-oxoacyl-[acyl-carrier protein] reductase: Spiaf_0248, Spiaf_1413, Spiaf_2282, Spiaf_2772.
4) 3-Hydroxyglutaryl-[acp] methyl ester <=> Enoylglutaryl-[acp] methyl ester. 3-Hydroxyglutaryl-[acp] methyl ester <=> Enoylglutaryl-[acp] methyl ester + H2O (R10117, EC 4.2.1.59). Catalysed by 3-hydroxyacyl-[acyl-carrier-protein] dehydratase: Spiaf_2215, Spiaf_2285.
5) Enoylglutaryl-[acp] methyl ester <=> Glutaryl-[acp] methyl ester. Reaction R10118. No gene is listed for this step.
6) Glutaryl-[acp] methyl ester <=> 3-Ketopimeloyl-[acp] methyl ester. Glutaryl-[acp] methyl ester + Malonyl-[acyl-carrier protein] <=> 3-Ketopimeloyl-[acp] methyl ester + CO2 + Acyl-carrier protein (R10119, EC 2.3.1.179, 2.3.1.41). Catalysed by 3-oxoacyl-[acyl-carrier-protein] synthase I: Spiaf_2286; 3-oxoacyl-[acyl-carrier-protein] synthase II: Spiaf_0249.
7) 3-Ketopimeloyl-[acp] methyl ester <=> 3-Hydroxypimeloyl-[acp] methyl ester. 3-Ketopimeloyl-[acp] methyl ester + NADPH + H+ <=> 3-Hydroxypimeloyl-[acp] methyl ester + NADP+ (R10120, EC 1.1.1.100). Catalysed by 3-oxoacyl-[acyl-carrier protein] reductase: Spiaf_0248, Spiaf_1413, Spiaf_2282, Spiaf_2772.
8) 3-Hydroxypimeloyl-[acp] methyl ester <=> Enoylpimeloyl-[acp] methyl ester. 3-Hydroxypimeloyl-[acp] methyl ester <=> Enoylpimeloyl-[acp] methyl ester + H2O (R10121, EC 4.2.1.59). Catalysed by 3-hydroxyacyl-[acyl-carrier-protein] dehydratase: Spiaf_2215, Spiaf_2285.
9) Enoylpimeloyl-[acp] methyl ester <=> Pimeloyl-[acyl-carrier protein] methyl ester. Reaction R10122. No gene is listed for this step.
10) Pimeloyl-[acyl-carrier protein] methyl ester <=> Pimeloyl-[acyl-carrier protein]. Reaction R09725. No gene is listed for this step.

Adenine ribonucleotide degradation, AMP => Urate (module M00958, partly present):
1) AMP <=> IMP. Reaction R00181. No gene is listed for this step.
2) IMP <=> Inosine. IMP + H2O <=> Inosine + Orthophosphate (R01126, EC 3.1.3.5). Catalysed by 5'/3'-nucleotidase: Spiaf_1933.
3) From the substrate of step 1: AMP <=> Adenosine. AMP + H2O <=> Adenosine + Orthophosphate (R00183, EC 3.1.3.5). Catalysed by 5'/3'-nucleotidase: Spiaf_1933.
4) Adenosine <=> Inosine. Adenosine + H2O <=> Inosine + Ammonia (R01560, EC 3.5.4.4). Catalysed by adenosine deaminase: Spiaf_1186, Spiaf_2871; purine-nucleoside/S-methyl-5'-thioadenosine phosphorylase / adenosine deaminase: Spiaf_1892.
5) Inosine <=> Hypoxanthine. Inosine + Orthophosphate <=> Hypoxanthine + alpha-D-Ribose 1-phosphate (R01863, EC 2.4.2.1). Catalysed by purine-nucleoside phosphorylase: Spiaf_1187; purine-nucleoside/S-methyl-5'-thioadenosine phosphorylase / adenosine deaminase: Spiaf_1892.
6) Hypoxanthine <=> Xanthine. Hypoxanthine + NAD+ + H2O <=> Xanthine + NADH + H+ (R01768, EC 1.17.1.4). Catalysed by xanthine dehydrogenase small subunit: Spiaf_2224.
7) Xanthine <=> Urate. Xanthine + NAD+ + H2O <=> Urate + NADH + H+ (R02103, EC 1.17.1.4). Catalysed by xanthine dehydrogenase small subunit: Spiaf_2224.

C5 isoprenoid biosynthesis, mevalonate pathway (module M00095, partly present):
1) Acetyl-CoA <=> Acetoacetyl-CoA. 2 Acetyl-CoA <=> CoA + Acetoacetyl-CoA (R00238, EC 2.3.1.9). Catalysed by acetyl-CoA C-acetyltransferase: Spiaf_2588.
2) Acetoacetyl-CoA + Acetyl-CoA <=> (S)-3-Hydroxy-3-methylglutaryl-CoA. (S)-3-Hydroxy-3-methylglutaryl-CoA + CoA <=> Acetyl-CoA + H2O + Acetoacetyl-CoA (R01978, EC 2.3.3.10). Catalysed by hydroxymethylglutaryl-CoA synthase: Spiaf_0377.
3) (S)-3-Hydroxy-3-methylglutaryl-CoA <=> (R)-Mevalonate. Reaction R02082. No gene is listed for this step.
4) (R)-Mevalonate <=> (R)-5-Phosphomevalonate. ATP + (R)-Mevalonate <=> ADP + (R)-5-Phosphomevalonate (R02245, EC 2.7.1.36). Catalysed by mevalonate kinase: Spiaf_0372.
5) (R)-5-Phosphomevalonate <=> (R)-5-Diphosphomevalonate. Reaction R03245. No gene is listed for this step.
6) (R)-5-Diphosphomevalonate <=> Isopentenyl diphosphate. ATP + (R)-5-Diphosphomevalonate <=> ADP + Orthophosphate + Isopentenyl diphosphate + CO2 (R01121, EC 4.1.1.33). Catalysed by diphosphomevalonate decarboxylase: Spiaf_0374.
7) Isopentenyl diphosphate <=> Dimethylallyl diphosphate (R01123, EC 5.3.3.2). Catalysed by isopentenyl-diphosphate Delta-isomerase: Spiaf_0376.

Tryptophan biosynthesis, chorismate => tryptophan (module M00023, partly present):
1) Chorismate <=> Anthranilate. Chorismate + Ammonia <=> Anthranilate + Pyruvate + H2O (R00985, EC 4.1.3.27). Catalysed by anthranilate synthase component I: Spiaf_2551; anthranilate synthase/phosphoribosyltransferase: Spiaf_2550. Alternatively: Chorismate + L-Glutamine <=> Anthranilate + Pyruvate + L-Glutamate (R00986, EC 4.1.3.27). Catalysed by anthranilate synthase component I: Spiaf_2551; anthranilate synthase/phosphoribosyltransferase: Spiaf_2550.
2) Anthranilate <=> N-(5-Phospho-D-ribosyl)anthranilate. N-(5-Phospho-D-ribosyl)anthranilate + Diphosphate <=> Anthranilate + 5-Phospho-alpha-D-ribose 1-diphosphate (R01073, EC 2.4.2.18). Catalysed by anthranilate synthase/phosphoribosyltransferase: Spiaf_2550.
3) N-(5-Phospho-D-ribosyl)anthranilate <=> 1-(2-Carboxyphenylamino)-1-deoxy-D-ribulose 5-phosphate. Reaction R03509. No gene is listed for this step.
4) 1-(2-Carboxyphenylamino)-1-deoxy-D-ribulose 5-phosphate <=> Indoleglycerol phosphate. Reaction R03508. No gene is listed for this step.
5) Indoleglycerol phosphate <=> L-Tryptophan. L-Serine + Indoleglycerol phosphate <=> L-Tryptophan + D-Glyceraldehyde 3-phosphate + H2O (R02722, EC 4.2.1.20). Catalysed by tryptophan synthase alpha chain: Spiaf_2547; tryptophan synthase beta chain: Spiaf_2367, Spiaf_2548.

Guanine ribonucleotide biosynthesis, IMP => GDP,GTP (module M00050, partly present):
1) IMP <=> Xanthosine 5'-phosphate. IMP + NAD+ + H2O <=> Xanthosine 5'-phosphate + NADH + H+ (R01130, EC 1.1.1.205). Catalysed by IMP dehydrogenase: Spiaf_1610.
2) Xanthosine 5'-phosphate <=> GMP. ATP + Xanthosine 5'-phosphate + Ammonia <=> AMP + Diphosphate + GMP (R01230, EC 6.3.5.2). Catalysed by GMP synthase (glutamine-hydrolysing): Spiaf_1608. Alternatively: ATP + Xanthosine 5'-phosphate + L-Glutamine + H2O <=> AMP + Diphosphate + GMP + L-Glutamate (R01231, EC 6.3.5.2). Catalysed by GMP synthase (glutamine-hydrolysing): Spiaf_1608.
3) GMP <=> GDP. Reaction R00332. No gene is listed for this step.
4) GDP <=> GTP. ATP + GDP <=> ADP + GTP (R00330, EC 2.7.4.6). Catalysed by nucleoside-diphosphate kinase: Spiaf_0335.

Pantothenate biosynthesis, valine/L-aspartate => pantothenate (module M00119, partly present):
1) L-Valine <=> 3-Methyl-2-oxobutanoic acid. Reaction R01214 (Spiaf_0676), as in step 5 of module M00019.
2) 3-Methyl-2-oxobutanoic acid <=> 2-Dehydropantoate. 5,10-Methylenetetrahydrofolate + 3-Methyl-2-oxobutanoic acid + H2O <=> Tetrahydrofolate + 2-Dehydropantoate (R01226, EC 2.1.2.11). Catalysed by 3-methyl-2-oxobutanoate hydroxymethyltransferase: Spiaf_2830.
3) 2-Dehydropantoate <=> (R)-Pantoate. Reaction R02472. No gene is listed for this step.
4) New starting compound: L-Aspartate <=> beta-Alanine. L-Aspartate <=> beta-Alanine + CO2 (R00489, EC 4.1.1.11). Catalysed by aspartate 1-decarboxylase: Spiaf_2827.
5) (R)-Pantoate + beta-Alanine <=> Pantothenate. ATP + (R)-Pantoate + beta-Alanine <=> AMP + Diphosphate + Pantothenate (R02473, EC 6.3.2.1). Catalysed by pantoate--beta-alanine ligase: Spiaf_2829.

UDP-MurNAc biosynthesis, Fru-6P => UDP-MurNAc (module M00995, partly present):
1) D-Fructose 6-phosphate <=> D-Glucosamine 6-phosphate. L-Glutamine + D-Fructose 6-phosphate <=> L-Glutamate + D-Glucosamine 6-phosphate (R00768, EC 2.6.1.16). Catalysed by glutamine---fructose-6-phosphate transaminase (isomerizing): Spiaf_2543.
2) D-Glucosamine 6-phosphate <=> alpha-D-Glucosamine 1-phosphate. Reaction R02060. No gene is listed for this step.
3) alpha-D-Glucosamine 1-phosphate <=> N-Acetyl-alpha-D-glucosamine 1-phosphate. Reaction R05332. No gene is listed for this step.
4) N-Acetyl-alpha-D-glucosamine 1-phosphate <=> UDP-N-acetyl-alpha-D-glucosamine. Reaction R00416. No gene is listed for this step.
5) UDP-N-acetyl-alpha-D-glucosamine <=> UDP-N-acetyl-3-(1-carboxyvinyl)-D-glucosamine. Phosphoenolpyruvate + UDP-N-acetyl-alpha-D-glucosamine <=> UDP-N-acetyl-3-(1-carboxyvinyl)-D-glucosamine + Orthophosphate (R00660, EC 2.5.1.7). Catalysed by UDP-N-acetylglucosamine 1-carboxyvinyltransferase: Spiaf_2765.
6) UDP-N-acetyl-3-(1-carboxyvinyl)-D-glucosamine <=> UDP-N-acetylmuramate. UDP-N-acetylmuramate + NAD+ <=> UDP-N-acetyl-3-(1-carboxyvinyl)-D-glucosamine + NADH + H+ (R03191, EC 1.3.1.98). Catalysed by UDP-N-acetylmuramate dehydrogenase: Spiaf_2490. Alternatively: UDP-N-acetylmuramate + NADP+ <=> UDP-N-acetyl-3-(1-carboxyvinyl)-D-glucosamine + NADPH + H+ (R03192, EC 1.3.1.98). Catalysed by UDP-N-acetylmuramate dehydrogenase: Spiaf_2490.

Phenylalanine biosynthesis, chorismate => phenylpyruvate => phenylalanine (module M00024, partly present):
1) Chorismate <=> Prephenate (R01715, EC 5.4.99.5). Catalysed by chorismate mutase: Spiaf_1492; chorismate mutase / prephenate dehydratase: Spiaf_2643.
2) Prephenate <=> Phenylpyruvate. Prephenate <=> Phenylpyruvate + H2O + CO2 (R01373, EC 4.2.1.51). Catalysed by chorismate mutase / prephenate dehydratase: Spiaf_2643.
3) Phenylpyruvate <=> L-Phenylalanine. L-Phenylalanine + 2-Oxoglutarate <=> Phenylpyruvate + L-Glutamate (R00694, EC 2.6.1.9). Catalysed by histidinol-phosphate aminotransferase: Spiaf_0973.

Methionine degradation (module M00035, partly present):
1) L-Methionine <=> S-Adenosyl-L-methionine. Orthophosphate + Diphosphate + S-Adenosyl-L-methionine <=> ATP + L-Methionine + H2O (R00177, EC 2.5.1.6). Catalysed by S-adenosylmethionine synthetase: Spiaf_0011.
2) S-Adenosyl-L-methionine <=> S-Adenosyl-L-homocysteine. S-Adenosyl-L-methionine + DNA cytosine <=> S-Adenosyl-L-homocysteine + 5-Methylcytosine in DNA (R04858, EC 2.1.1.37). Catalysed by DNA (cytosine-5)-methyltransferase 1: Spiaf_0875.
3) S-Adenosyl-L-homocysteine <=> L-Homocysteine. S-Adenosyl-L-homocysteine + H2O <=> Adenosine + L-Homocysteine (R00192, EC 3.13.2.1). Catalysed by adenosylhomocysteinase: Spiaf_0010.
4) L-Serine + L-Homocysteine <=> L-Cystathionine. Reaction R01290. No gene is listed for this step.

Isoleucine biosynthesis, pyruvate => 2-oxobutanoate (module M00535, partly present):
1) Pyruvate <=> (R)-2-Methylmalate. Reaction R07399. No gene is listed for this step.
2) (R)-2-Methylmalate <=> 2-Methylmaleate. (R)-2-Methylmalate <=> 2-Methylmaleate + H2O (R03896, EC 4.2.1.35). Catalysed by 3-isopropylmalate/(R)-2-methylmalate dehydratase large subunit: Spiaf_2344; 3-isopropylmalate/(R)-2-methylmalate dehydratase small subunit: Spiaf_2345.
3) 2-Methylmaleate <=> D-erythro-3-Methylmalate. 2-Methylmaleate + H2O <=> D-erythro-3-Methylmalate (R03898, EC 4.2.1.35). Catalysed by 3-isopropylmalate/(R)-2-methylmalate dehydratase large subunit: Spiaf_2344; 3-isopropylmalate/(R)-2-methylmalate dehydratase small subunit: Spiaf_2345.
4) D-erythro-3-Methylmalate <=> 2-Oxobutanoate. 2-Oxobutanoate + CO2 + NADH + H+ <=> D-erythro-3-Methylmalate + NAD+ (R00994, EC 1.1.1.85). Catalysed by 3-isopropylmalate dehydrogenase: Spiaf_2757.

Glycine cleavage system (module M00621, partly present):
1) Glycine + Lipoylprotein <=> [Protein]-S8-aminomethyldihydrolipoyllysine + CO2 (R03425, EC 1.4.4.2). Catalysed by glycine cleavage system P protein (glycine dehydrogenase): Spiaf_0481.
2) [Protein]-S8-aminomethyldihydrolipoyllysine + Tetrahydrofolate <=> Dihydrolipoylprotein + 5,10-Methylenetetrahydrofolate + Ammonia. Reaction R04125. No gene is listed for this step.
3) Dihydrolipoylprotein <=> Lipoylprotein. Dihydrolipoylprotein + NAD+ <=> Lipoylprotein + NADH + H+ (R03815, EC 1.8.1.4). Catalysed by dihydrolipoyl dehydrogenase: Spiaf_0773, Spiaf_1800.
4) From the substrate of step 2: Glycine + Tetrahydrofolate <=> Ammonia + 5,10-Methylenetetrahydrofolate. Glycine + Tetrahydrofolate + NAD+ <=> 5,10-Methylenetetrahydrofolate + Ammonia + CO2 + NADH + H+ (R01221, EC 1.4.1.27). Catalysed by glycine cleavage system P protein (glycine dehydrogenase): Spiaf_0481; dihydrolipoyl dehydrogenase: Spiaf_0773, Spiaf_1800; glycine cleavage system H protein: Spiaf_0009.

Galactose degradation, Leloir pathway, galactose => alpha-D-glucose-1P (module M00632, partly present):
1) D-Galactose <=> alpha-D-Galactose (R10619, EC 5.1.3.3). Catalysed by aldose 1-epimerase: Spiaf_0466.
2) alpha-D-Galactose <=> alpha-D-Galactose 1-phosphate. ATP + alpha-D-Galactose <=> ADP + alpha-D-Galactose 1-phosphate (R01092, EC 2.7.1.6). Catalysed by galactokinase: Spiaf_1934, Spiaf_2395.
3) alpha-D-Galactose 1-phosphate + UDP-glucose <=> UDP-alpha-D-galactose + D-Glucose 1-phosphate. Reaction R00955. No gene is listed for this step.
4) UDP-alpha-D-galactose <=> UDP-glucose. UDP-glucose <=> UDP-alpha-D-galactose (R00291, EC 5.1.3.2). Catalysed by UDP-glucose 4-epimerase: Spiaf_2394.

dTDP-L-Rha biosynthesis, Glc-1P => dTDP-L-Rha (module M00793, partly present):
1) D-Glucose 1-phosphate <=> dTDP-glucose. dTTP + D-Glucose 1-phosphate <=> Diphosphate + dTDP-glucose (R02328, EC 2.7.7.24). Catalysed by glucose-1-phosphate thymidylyltransferase: Spiaf_0031.
2) dTDP-glucose <=> dTDP-4-oxo-6-deoxy-D-glucose. dTDP-glucose <=> dTDP-4-oxo-6-deoxy-D-glucose + H2O (R06513, EC 4.2.1.46). Catalysed by dTDP-glucose 4,6-dehydratase: Spiaf_0030.
3) dTDP-4-oxo-6-deoxy-D-glucose <=> dTDP-4-dehydro-beta-L-rhamnose. Reaction R06514. No gene is listed for this step.
4) dTDP-4-dehydro-beta-L-rhamnose <=> dTDP-L-rhamnose. dTDP-L-rhamnose + NADP+ <=> dTDP-4-dehydro-beta-L-rhamnose + NADPH + H+ (R02777, EC 1.1.1.133). Catalysed by dTDP-4-dehydrorhamnose reductase: Spiaf_0109.

Lipoic acid biosynthesis, plants and bacteria, octanoyl-ACP => dihydrolipoyl-E2/H (module M00881, partly present):
1) Octanoyl-[acp] <=> [Lipoyl-carrier protein E2]-N6-octanoyl-L-lysine. Reaction R12427. No gene is listed for this step.
2) [Lipoyl-carrier protein E2]-N6-octanoyl-L-lysine <=> Enzyme N6-(dihydrolipoyl)lysine. [Lipoyl-carrier protein E2]-N6-octanoyl-L-lysine + [Fe-S] cluster scaffold protein carrying a [4Fe-4S]2+ cluster + 2 S-Adenosyl-L-methionine + 2 Reduced [2Fe-2S] ferredoxin + 8 H+ <=> Enzyme N6-(dihydrolipoyl)lysine + [Fe-S] cluster scaffold protein + 2 Hydrogen sulfide + 4 Fe2+ + 2 L-Methionine + 2 5'-Deoxyadenosine + 2 Oxidized [2Fe-2S] ferredoxin (R12423, EC 2.8.1.8). Catalysed by lipoyl synthase: Spiaf_1743.
3) From the substrate of step 1: Octanoyl-[acp] <=> [Glycine cleavage system H]-N6-octanoyl-L-lysine. Octanoyl-[acp] + Glycine cleavage system H <=> [Glycine cleavage system H]-N6-octanoyl-L-lysine + Acyl-carrier protein (R12428, EC 2.3.1.181). Catalysed by lipoyl(octanoyl) transferase: Spiaf_2791.
4) [Glycine cleavage system H]-N6-octanoyl-L-lysine <=> Dihydrolipoylprotein. [Glycine cleavage system H]-N6-octanoyl-L-lysine + [Fe-S] cluster scaffold protein carrying a [4Fe-4S]2+ cluster + 2 S-Adenosyl-L-methionine + 2 Reduced [2Fe-2S] ferredoxin + 8 H+ <=> Dihydrolipoylprotein + [Fe-S] cluster scaffold protein + 2 Hydrogen sulfide + 4 Fe2+ + 2 L-Methionine + 2 5'-Deoxyadenosine + 2 Oxidized [2Fe-2S] ferredoxin (R12424, EC 2.8.1.8). Catalysed by lipoyl synthase: Spiaf_1743.

Guanine ribonucleotide degradation, GMP => Urate (module M00959, partly present):
1) GMP <=> Guanosine. GMP + H2O <=> Guanosine + Orthophosphate (R01227, EC 3.1.3.5). Catalysed by 5'/3'-nucleotidase: Spiaf_1933.
2) Guanosine <=> Guanine. Guanosine + Orthophosphate <=> Guanine + alpha-D-Ribose 1-phosphate (R02147, EC 2.4.2.1). Catalysed by purine-nucleoside phosphorylase: Spiaf_1187; purine-nucleoside/S-methyl-5'-thioadenosine phosphorylase / adenosine deaminase: Spiaf_1892.
3) Guanine <=> Xanthine. Reaction R01676. No gene is listed for this step.
4) Xanthine <=> Urate. Reaction R02103 (Spiaf_2224), as in step 7 of module M00958.

Polyamine biosynthesis, arginine => agmatine => putrescine => spermidine (module M00133, partly present):
1) L-Arginine <=> Agmatine. L-Arginine <=> Agmatine + CO2 (R00566, EC 4.1.1.19). Catalysed by arginine decarboxylase: Spiaf_0649.
2) Agmatine <=> Putrescine. Reaction R01157. No gene is listed for this step.
3) New starting compound: S-Adenosyl-L-methionine <=> S-Adenosylmethioninamine. Reaction R00178. No gene is listed for this step.
4) S-Adenosylmethioninamine + Putrescine <=> Spermidine. S-Adenosylmethioninamine + Putrescine <=> 5'-Methylthioadenosine + Spermidine (R01920, EC 2.5.1.16). Catalysed by spermidine synthase: Spiaf_0897.

Acylglycerol degradation (module M00098, partly present):
1) Triacylglycerol <=> 1,2-Diacyl-sn-glycerol. Triacylglycerol + H2O <=> 1,2-Diacyl-sn-glycerol + Fatty acid (R02250, EC 3.1.1.3). Catalysed by triacylglycerol lipase: Spiaf_0449.
2) 1,2-Diacyl-sn-glycerol <=> 1-Acylglycerol. 1,2-Diacyl-sn-glycerol + H2O <=> 1-Acylglycerol + Fatty acid (R02687, EC 3.1.1.3). Catalysed by triacylglycerol lipase: Spiaf_0449.
3) 1-Acylglycerol <=> Glycerol. Reaction R01351. No gene is listed for this step.

Lutein biosynthesis, plants, lycopene => lutein (module M01040, partly present):
1) Lycopene <=> delta-Carotene. Reaction R06963. No gene is listed for this step.
2) delta-Carotene <=> alpha-Carotene (R06962, EC 5.5.1.19). Catalysed by lycopene beta-cyclase: Spiaf_1285.
3) alpha-Carotene <=> Zeinoxanthin. alpha-Carotene + 2 Reduced ferredoxin + H+ + Oxygen <=> Zeinoxanthin + 2 Oxidized ferredoxin + H2O (R07530, EC 1.14.15.24). Catalysed by beta-carotene 3-hydroxylase: Spiaf_2627.
4) Zeinoxanthin <=> Lutein. Reaction R07531. No gene is listed for this step.

GDP-Man biosynthesis, Fru-6P => GDP-Man (module M01000, partly present):
1) D-Fructose 6-phosphate <=> D-Mannose 6-phosphate. D-Mannose 6-phosphate <=> D-Fructose 6-phosphate (R00772, EC 5.3.1.8). Catalysed by mannose-6-phosphate isomerase: Spiaf_1179; mannose-1-phosphate guanylyltransferase / mannose-6-phosphate isomerase: Spiaf_0677.
2) D-Mannose 6-phosphate <=> D-Mannose 1-phosphate. Reaction R01818. No gene is listed for this step.
3) D-Mannose 1-phosphate <=> GDP-mannose. GTP + D-Mannose 1-phosphate <=> Diphosphate + GDP-mannose (R00885, EC 2.7.7.13). Catalysed by mannose-1-phosphate guanylyltransferase / mannose-6-phosphate isomerase: Spiaf_0677.

Further reactions:
- 3-Oxohexanoyl-CoA <=> Butanoyl-CoA + Acetyl-CoA. Acetyl-CoA + Butanoyl-CoA <=> CoA + 3-Oxohexanoyl-CoA (R01177, EC 2.3.1.9). Catalysed by acetyl-CoA C-acetyltransferase: Spiaf_2588.
- Acetaldehyde <=> Acetyl-CoA. Acetaldehyde + CoA + NAD+ <=> Acetyl-CoA + NADH + H+ (R00228, EC 1.2.1.10). Catalysed by acetaldehyde dehydrogenase / alcohol dehydrogenase: Spiaf_2451.
- 2-Oxoglutarate <=> L-Glutamate. L-Glutamate + NADP+ + H2O <=> 2-Oxoglutarate + Ammonia + NADPH + H+ (R00248, EC 1.4.1.13, 1.4.1.4). Catalysed by glutamate dehydrogenase (NADP+): Spiaf_2158; glutamate synthase (NADPH) large chain: Spiaf_1890; glutamate synthase (NADPH) small chain: Spiaf_1889, Spiaf_2825.
- D-Erythrose 4-phosphate + Glycerone phosphate <=> Sedoheptulose 1,7-bisphosphate. Sedoheptulose 1,7-bisphosphate <=> Glycerone phosphate + D-Erythrose 4-phosphate (R01829, EC 4.1.2.13). Catalysed by fructose-bisphosphate aldolase, class II: Spiaf_0622.
- 5'-Methylthioadenosine <=> 5-Methylthio-D-ribose. 5'-Methylthioadenosine + H2O <=> Adenine + 5-Methylthio-D-ribose (R01401, EC 3.2.2.9). Catalysed by adenosylhomocysteine nucleosidase: Spiaf_2561.
- 5'-Methylthioadenosine <=> S-Methyl-5-thio-D-ribose 1-phosphate. 5'-Methylthioadenosine + Orthophosphate <=> Adenine + S-Methyl-5-thio-D-ribose 1-phosphate (R01402, EC 2.4.2.28). Catalysed by purine-nucleoside/S-methyl-5'-thioadenosine phosphorylase / adenosine deaminase: Spiaf_1892.
- 2,3-Dimethyl-5-phytylquinol <=> gamma-Tocopherol (R07502, EC 5.5.1.24). Catalysed by tocopherol cyclase: Spiaf_2472.
- 2-Methyl-6-phytylquinol <=> delta-Tocopherol (R07503, EC 5.5.1.24). Catalysed by tocopherol cyclase: Spiaf_2472.
- 6-Geranylgeranyl-2,3-dimethylbenzene-1,4-diol <=> gamma-Tocotrienol. gamma-Tocotrienol <=> 6-Geranylgeranyl-2,3-dimethylbenzene-1,4-diol (R10624, EC 5.5.1.24). Catalysed by tocopherol cyclase: Spiaf_2472.
- 6-Geranylgeranyl-2-methylbenzene-1,4-diol <=> delta-Tocotrienol. delta-Tocotrienol <=> 6-Geranylgeranyl-2-methylbenzene-1,4-diol (R10623, EC 5.5.1.24). Catalysed by tocopherol cyclase: Spiaf_2472.
- Geranylgeranyl diphosphate <=> Prephytoene diphosphate. 2 Geranylgeranyl diphosphate <=> Diphosphate + Prephytoene diphosphate (R02065, EC 2.5.1.32). Catalysed by 15-cis-phytoene synthase: Spiaf_1661.
- Prephytoene diphosphate <=> 15-cis-Phytoene. Prephytoene diphosphate <=> Diphosphate + 15-cis-Phytoene (R04218, EC 2.5.1.32). Catalysed by 15-cis-phytoene synthase: Spiaf_1661.
- 5-Oxopentanoate <=> Glutarate. 5-Oxopentanoate + NAD+ + H2O <=> Glutarate + NADH + H+ (R02401, EC 1.2.1.20). Catalysed by succinate-semialdehyde dehydrogenase / glutarate-semialdehyde dehydrogenase: Spiaf_0177.
- L-2-Aminoadipate <=> 2-Oxoadipate. L-2-Aminoadipate + 2-Oxoglutarate <=> 2-Oxoadipate + L-Glutamate (R01939, EC 2.6.1.39). Catalysed by 2-aminoadipate transaminase: Spiaf_2242.
- L-Glutamate <=> L-Glutamyl-tRNA(Glu). tRNA(Glu) + L-Glutamate + ATP <=> L-Glutamyl-tRNA(Glu) + Diphosphate + AMP (R05578, EC 6.1.1.17). Catalysed by glutamyl-tRNA synthetase: Spiaf_1924.
- Protoporphyrinogen IX <=> Protoporphyrin. Protoporphyrinogen IX + 3 Quinone <=> Protoporphyrin + 3 Hydroquinone (R09489, EC 1.3.5.3). Catalysed by menaquinone-dependent protoporphyrinogen oxidase: Spiaf_0394, Spiaf_1022.
- 2-Phosphoglycolate <=> Glycolate. 2-Phosphoglycolate + H2O <=> Glycolate + Orthophosphate (R01334, EC 3.1.3.18). Catalysed by phosphoglycolate phosphatase: Spiaf_2262, Spiaf_2268, Spiaf_2416.
- Glyoxylate + L-Glutamate <=> 2-Oxoglutarate + Glycine. Glycine + 2-Oxoglutarate <=> Glyoxylate + L-Glutamate (R00372, EC 2.6.1.-). Catalysed by 2-aminoadipate transaminase: Spiaf_2242.
- Glyoxylate <=> Glycine. L-Alanine + Glyoxylate <=> Pyruvate + Glycine (R00369, EC 2.6.1.-). Catalysed by 2-aminoadipate transaminase: Spiaf_2242.
- Uridine <=> alpha-D-Ribose 1-phosphate. Uridine + Orthophosphate <=> Uracil + alpha-D-Ribose 1-phosphate (R01876, EC 2.4.2.2). Catalysed by pyrimidine-nucleoside phosphorylase: Spiaf_1442.
- 1,4-Dihydroxy-2-naphthoate + all-trans-Polyprenyl diphosphate <=> Demethylmenaquinol. all-trans-Polyprenyl diphosphate + 1,4-Dihydroxy-2-naphthoate <=> Demethylmenaquinol + Diphosphate + CO2 (R10757, EC 2.5.1.74). Catalysed by 1,4-dihydroxy-2-naphthoate polyprenyltransferase: Spiaf_1347.
- Xylitol <=> D-Xylulose. Xylitol + NAD+ <=> D-Xylulose + NADH + H+ (R01896, EC 1.1.1.9). Catalysed by D-xylulose reductase: Spiaf_0415.
- D-Xylulose <=> D-Xylulose 5-phosphate. ATP + D-Xylulose <=> ADP + D-Xylulose 5-phosphate (R01639, EC 2.7.1.17). Catalysed by xylulokinase: Spiaf_0416, Spiaf_2005, Spiaf_2332.
- N-Succinyl-2-L-amino-6-oxoheptanedioate <=> N-Succinyl-LL-2,6-diaminoheptanedioate. N-Succinyl-LL-2,6-diaminoheptanedioate + 2-Oxoglutarate <=> N-Succinyl-2-L-amino-6-oxoheptanedioate + L-Glutamate (R04475, EC 2.6.1.17). Catalysed by acetylornithine/N-succinyldiaminopimelate aminotransferase: Spiaf_0192.
- Cob(II)yrinate a,c diamide <=> Adenosyl cobyrinate a,c diamide. 2 ATP + 2 Cob(II)yrinate a,c diamide + [Reduced NADPH---hemoprotein reductase] <=> 2 Triphosphate + 2 Adenosyl cobyrinate a,c diamide + [Oxidized NADPH---hemoprotein reductase] (R12184, EC 2.5.1.17). Catalysed by cob(I)alamin adenosyltransferase: Spiaf_2750.
- trans-Cinnamate <=> cis-3-(3-Carboxyethenyl)-3,5-cyclohexadiene-1,2-diol. trans-Cinnamate + Oxygen + NADH + H+ <=> cis-3-(3-Carboxyethenyl)-3,5-cyclohexadiene-1,2-diol + NAD+ (R06783, EC 1.14.12.19). Catalysed by 3-phenylpropionate/trans-cinnamate dioxygenase ferredoxin reductase component: Spiaf_1035; 3-phenylpropionate/trans-cinnamate dioxygenase ferredoxin component: Spiaf_1698.
- L-Leucine <=> 4-Methyl-2-oxopentanoate. L-Leucine + 2-Oxoglutarate <=> 4-Methyl-2-oxopentanoate + L-Glutamate (R01090, EC 2.6.1.42). Catalysed by branched-chain amino acid aminotransferase: Spiaf_0676.
- 4-Methyl-2-oxopentanoate + Thiamin diphosphate <=> 3-Methyl-1-hydroxybutyl-ThPP + CO2 (R07601, EC 1.2.4.4). Catalysed by 2-oxoisovalerate dehydrogenase E1 component: Spiaf_2502.
- 3-Methyl-1-hydroxybutyl-ThPP + Enzyme N6-(lipoyl)lysine <=> [Dihydrolipoyllysine-residue (2-methylpropanoyl)transferase] S-(3-methylbutanoyl)dihydrolipoyllysine + Thiamin diphosphate (R07602, EC 1.2.4.4). Catalysed by 2-oxoisovalerate dehydrogenase E1 component: Spiaf_2502.
- Pyruvate <=> L-Alanine. L-Alanine + 2-Oxoglutarate <=> Pyruvate + L-Glutamate (R00258, EC 2.6.1.2). Catalysed by alanine-synthesizing transaminase: Spiaf_0410, Spiaf_1925.
- N-Acetyl-L-citrulline <=> L-Citrulline. N-Acetyl-L-citrulline + H2O <=> Acetate + L-Citrulline (R09107, EC 3.5.1.16). Catalysed by acetylornithine deacetylase: Spiaf_2053.
- Anthraniloyl-CoA <=> 2-Methylquinolin-4-ol. Anthraniloyl-CoA + 2 Malonyl-CoA <=> 2-Methylquinolin-4-ol + 3 CO2 + 3 CoA (R12049, EC 2.3.1.-). Catalysed by acyl carrier protein: Spiaf_1694, Spiaf_2287.
- Indoleglycerol phosphate <=> Indole. Indoleglycerol phosphate <=> Indole + D-Glyceraldehyde 3-phosphate (R02340, EC 4.2.1.20). Catalysed by tryptophan synthase alpha chain: Spiaf_2547; tryptophan synthase beta chain: Spiaf_2367, Spiaf_2548.
- 7-Cyano-7-carbaguanine <=> 7-Aminomethyl-7-carbaguanine. 7-Aminomethyl-7-carbaguanine + 2 NADP+ <=> 7-Cyano-7-carbaguanine + 2 NADPH + 2 H+ (R07605, EC 1.7.1.13). Catalysed by 7-cyano-7-deazaguanine reductase: Spiaf_0419.
- L-Gulono-1,4-lactone <=> L-xylo-Hexulonolactone. L-Gulono-1,4-lactone + Oxygen <=> L-xylo-Hexulonolactone + Hydrogen peroxide (R03184, EC 1.1.3.8). Catalysed by L-gulonolactone oxidase: Spiaf_0243.
- 2-Oxo-3-hydroxy-4-phosphobutanoate <=> O-Phospho-4-hydroxy-L-threonine. O-Phospho-4-hydroxy-L-threonine + 2-Oxoglutarate <=> 2-Oxo-3-hydroxy-4-phosphobutanoate + L-Glutamate (R05085, EC 2.6.1.52). Catalysed by phosphoserine aminotransferase: Spiaf_2701.
- 2-Dehydro-3-deoxy-6-phospho-D-gluconate <=> D-Glyceraldehyde 3-phosphate + Pyruvate (R05605, EC 4.1.2.14). Catalysed by 2-dehydro-3-deoxyphosphogluconate aldolase / (4S)-4-hydroxy-2-oxoglutarate aldolase: Spiaf_1852.
- Thiamin monophosphate <=> Thiamine. Thiamin monophosphate + H2O <=> Thiamine + Orthophosphate (R02135, EC 3.1.3.100). Catalysed by ribosome biogenesis GTPase / thiamine phosphate phosphatase: Spiaf_1651, Spiaf_2164.
- Thiamine <=> Thiamin diphosphate. ATP + Thiamine <=> AMP + Thiamin diphosphate (R00619, EC 2.7.6.2). Catalysed by thiamine pyrophosphokinase: Spiaf_1488.
- 2-trans,6-trans-Farnesal <=> Farnesoic acid. 2-trans,6-trans-Farnesal + NAD+ + H2O <=> Farnesoic acid + NADH + H+ (R08146, EC 1.2.1.3). Catalysed by aldehyde dehydrogenase (NAD+): Spiaf_2546.
- L-Histidine <=> Urocanate. L-Histidine <=> Urocanate + Ammonia (R01168, EC 4.3.1.3). Catalysed by histidine ammonia-lyase: Spiaf_1760.
- L-Threonine <=> 2-Oxobutanoate. L-Threonine <=> 2-Oxobutanoate + Ammonia (R00996, EC 4.3.1.19). Catalysed by threonine dehydratase: Spiaf_0713.
- S-Adenosyl-L-homocysteine <=> S-Ribosyl-L-homocysteine. S-Adenosyl-L-homocysteine + H2O <=> S-Ribosyl-L-homocysteine + Adenine (R00194, EC 3.2.2.9). Catalysed by adenosylhomocysteine nucleosidase: Spiaf_2561.
- Ammonia <=> L-Glutamine. ATP + L-Glutamate + Ammonia <=> ADP + Orthophosphate + L-Glutamine (R00253, EC 6.3.1.2). Catalysed by glutamine synthetase: Spiaf_0307, Spiaf_1199.
- L-Tyrosine <=> 3-(4-Hydroxyphenyl)pyruvate. L-Tyrosine + 2-Oxoglutarate <=> 3-(4-Hydroxyphenyl)pyruvate + L-Glutamate (R00734, EC 2.6.1.9). Catalysed by histidinol-phosphate aminotransferase: Spiaf_0973.
- L-Serine <=> Pyruvate. L-Serine <=> Pyruvate + Ammonia (R00220, EC 4.3.1.19). Catalysed by threonine dehydratase: Spiaf_0713.
- 3-Aminopropanal <=> beta-Alanine. 3-Aminopropanal + NAD+ + H2O <=> beta-Alanine + NADH + H+ (R00904, EC 1.2.1.3). Catalysed by aldehyde dehydrogenase (NAD+): Spiaf_2546.
- Decaprenol phosphate + UDP-N-acetyl-D-glucosamine <=> GlcNAc-pyrophosphoryldecaprenol. UDP-N-acetyl-D-glucosamine + Decaprenol phosphate <=> UMP + GlcNAc-pyrophosphoryldecaprenol (R12075, EC 2.7.8.35). Catalysed by UDP-GlcNAc:undecaprenyl-phosphate/decaprenyl-phosphate GlcNAc-1-phosphate transferase: Spiaf_0067.
- 1D-myo-Inositol 3-phosphate <=> myo-Inositol. 1D-myo-Inositol 3-phosphate + H2O <=> myo-Inositol + Orthophosphate (R01187, EC 3.1.3.25). Catalysed by myo-inositol-1(or 4)-monophosphatase: Spiaf_0242.
- N4-Acetylaminobutanal <=> 4-Acetamidobutanoate. N4-Acetylaminobutanal + NAD+ + H2O <=> 4-Acetamidobutanoate + NADH + H+ (R05050, EC 1.2.1.3). Catalysed by aldehyde dehydrogenase (NAD+): Spiaf_2546.
- 1-Acyl-sn-glycerol 3-phosphate <=> Phosphatidate. Phosphatidate + CoA <=> 1-Acyl-sn-glycerol 3-phosphate + Acyl-CoA (R02241, EC 2.3.1.51). Catalysed by 1-acyl-sn-glycerol-3-phosphate acyltransferase: Spiaf_1047, Spiaf_2505.
- 2,5-Dioxopentanoate <=> 2-Oxoglutarate. 2,5-Dioxopentanoate + NADP+ + H2O <=> 2-Oxoglutarate + NADPH + H+ (R00264, EC 1.2.1.3). Catalysed by aldehyde dehydrogenase (NAD+): Spiaf_2546.
- (S)-1-Pyrroline-5-carboxylate <=> L-Proline. L-Proline + NAD+ <=> (S)-1-Pyrroline-5-carboxylate + NADH + H+ (R01248, EC 1.5.1.2). Catalysed by pyrroline-5-carboxylate reductase: Spiaf_1828.
- Canthaxanthin <=> Phoenicoxanthin. Canthaxanthin + 2 Reduced ferredoxin + H+ + Oxygen <=> Phoenicoxanthin + 2 Oxidized ferredoxin + H2O (R07568, EC 1.14.15.24). Catalysed by beta-carotene 3-hydroxylase: Spiaf_2627.
- Phoenicoxanthin <=> Astaxanthin. Phoenicoxanthin + 2 Reduced ferredoxin + H+ + Oxygen <=> Astaxanthin + 2 Oxidized ferredoxin + H2O (R07572, EC 1.14.15.24). Catalysed by beta-carotene 3-hydroxylase: Spiaf_2627.
- Succinate semialdehyde <=> Succinate. Succinate semialdehyde + NAD+ + H2O <=> Succinate + NADH + H+ (R00713, EC 1.2.1.16). Catalysed by succinate-semialdehyde dehydrogenase / glutarate-semialdehyde dehydrogenase: Spiaf_0177.
- Succinate semialdehyde <=> Succinate. Succinate semialdehyde + NADP+ + H2O <=> Succinate + NADPH + H+ (R00714, EC 1.2.1.16, 1.2.1.79). Catalysed by succinate-semialdehyde dehydrogenase / glutarate-semialdehyde dehydrogenase: Spiaf_0177.
- alpha-D-Glucose 6-phosphate <=> D-Glucose 1-phosphate. D-Glucose 1-phosphate <=> alpha-D-Glucose 6-phosphate (R00959, EC 5.4.2.2). Catalysed by phosphoglucomutase: Spiaf_0830.
- Phosphatidate <=> CDP-diacylglycerol. CTP + Phosphatidate <=> Diphosphate + CDP-diacylglycerol (R01799, EC 2.7.7.41). Catalysed by phosphatidate cytidylyltransferase: Spiaf_1990.
- L-Arogenate <=> L-Phenylalanine. L-Arogenate <=> L-Phenylalanine + H2O + CO2 (R00691, EC 4.2.1.51). Catalysed by chorismate mutase / prephenate dehydratase: Spiaf_2643.
- Hexadecanoic acid <=> Palmitoyl-CoA. ATP + Hexadecanoic acid + CoA <=> AMP + Palmitoyl-CoA + Diphosphate (R01280, EC 6.2.1.3). Catalysed by long-chain-fatty-acid---CoA ligase: Spiaf_0085, Spiaf_0924, Spiaf_1302, Spiaf_1303, Spiaf_1710, Spiaf_1768.
- Ubiquinone + NADH + H+ => Ubiquinol + NAD+. Ubiquinone + NADH + H+ + 4 H+ <=> Ubiquinol + NAD+ + 4 H+ (R11945, EC 7.1.1.2). Catalysed by NADH-quinone oxidoreductase subunit E: Spiaf_1752, Spiaf_2405; NADH-quinone oxidoreductase subunit F: Spiaf_1751, Spiaf_2408; NADH-quinone oxidoreductase subunit N: Spiaf_1110.
- D-Ribose 5-phosphate <=> 5-Phospho-alpha-D-ribose 1-diphosphate. ATP + D-Ribose 5-phosphate <=> AMP + 5-Phospho-alpha-D-ribose 1-diphosphate (R01049, EC 2.7.6.1). Catalysed by ribose-phosphate pyrophosphokinase: Spiaf_1522.
